A KEGG organism pathway
Organism: Streptococcus pneumoniae SPN034183 (serotype 3) (Prokaryotes > Bacteria > Bacilli > Streptococcus)
The steps and any description are KEGG's general ones. This genome's genes are matched to them by orthology.

## Reactions
D-Fructose 6-phosphate <=> D-Mannose 6-phosphate. D-Mannose 6-phosphate <=> D-Fructose 6-phosphate (R00772, EC 5.3.1.8). Catalysed by mannose-6-phosphate isomerase: pmi (SPN034183_06680).
D-Fructose => D-Fructose 6-phosphate. ATP + D-Fructose <=> ADP + D-Fructose 6-phosphate (R00760, EC 2.7.1.4). Catalysed by fructokinase: scrK (SPN034183_15110).
D-Fructose 6-phosphate => D-Fructose 1,6-bisphosphate. ATP + D-Fructose 6-phosphate <=> ADP + D-Fructose 1,6-bisphosphate (R00756, EC 2.7.1.11). Catalysed by 6-phosphofructokinase 1: pfk (SPN034183_08040).
D-Fructose 1,6-bisphosphate <=> D-Glyceraldehyde 3-phosphate. D-Fructose 1,6-bisphosphate <=> Glycerone phosphate + D-Glyceraldehyde 3-phosphate (R01068, EC 4.1.2.13). Catalysed by fructose-bisphosphate aldolase, class II: fba (SPN034183_05550).
D-Glyceraldehyde 3-phosphate <=> Glycerone phosphate (R01015, EC 5.3.1.1). Catalysed by triosephosphate isomerase (TIM): tpi (SPN034183_13820).
D-Fructose 1-phosphate <=> Glycerone phosphate + D-Glyceraldehyde (R02568, EC 4.1.2.13). Catalysed by fructose-bisphosphate aldolase, class II: fba.
D-Fructose 1-phosphate => D-Fructose 1,6-bisphosphate. ATP + D-Fructose 1-phosphate <=> ADP + D-Fructose 1,6-bisphosphate (R13203, EC 2.7.1.56). Catalysed by 1-phosphofructokinase: fruK (SPN034183_07850).
D-Fructose => D-Fructose 1-phosphate. Protein N(pi)-phospho-L-histidine + D-Fructose <=> Protein histidine + D-Fructose 1-phosphate (R03232, EC 2.7.1.202). Catalysed by fructose PTS system EIIA component: SPN034183_14200; fructose PTS system EIIB component: SPN034183_14190; fructose PTS system EIIBC or EIIC component: fruA (SPN034183_07860), SPN034183_14180.
D-Mannose => D-Mannose 6-phosphate. Protein N(pi)-phospho-L-histidine + D-Mannose <=> Protein histidine + D-Mannose 6-phosphate (R02630, EC 2.7.1.191). Catalysed by mannose PTS system EIIA component: SPN034183_01070; mannose PTS system EIIAB component: manL (SPN034183_03080); mannose PTS system EIIC component: SPN034183_01050, manM (SPN034183_03070); mannose PTS system EIID component: SPN034183_01060, manN (SPN034183_03060).
L-Rhamnulose => L-Rhamnulose 1-phosphate. ATP + L-Rhamnulose <=> ADP + L-Rhamnulose 1-phosphate (R03014, EC 2.7.1.5). Catalysed by rhamnulokinase: fucK (SPN034183_19150).
L-Fucose <=> L-Fuculose (R03163, EC 5.3.1.25, 5.3.1.3). Catalysed by L-fucose/D-arabinose isomerase: fucI (SPN034183_19060).
L-Fuculose 1-phosphate => (S)-Lactaldehyde + Glycerone phosphate. L-Fuculose 1-phosphate <=> Glycerone phosphate + (S)-Lactaldehyde (R02262, EC 4.1.2.17). Catalysed by L-fuculose-phosphate aldolase: SPN034183_19070.
D-Allulose 6-phosphate <=> D-Fructose 6-phosphate (R09031, EC 5.1.3.-). Catalysed by D-allulose-6-phosphate 3-epimerase: SPN034183_14170.

This pathway is Fructose and mannose metabolism - Streptococcus pneumoniae SPN034183 (serotype 3).
KEGG pathway spnu00051
Class: Metabolism > Carbohydrate metabolism
